One subsystem of 16bestgem Phaeodactylum tricornutum, a genome-scale metabolic model of Phaeodactylum tricornutum: 3 reactions and 5 genes.

- a tetrahydrofolate + ATP + formate → an N10-formyltetrahydrofolate + ADP + phosphate in the cytosol. fomate-tetrahydrofolate ligase, encoded by PHATRDRAFT_49229.
- a 5,10-methenyltetrahydrofolate + H2O ⇌ an N10-formyltetrahydrofolate + H+ in the cytosol. 5,10-Methenyltetrahydrofolate 5-hydrolase(decyclizing), encoded by (PHATRDRAFT_49229) or (PHATRDRAFT_23623) or (PHATRDRAFT_34672).
- a 5,10-methylenetetrahydrofolate + NADP+ ⇌ a 5,10-methenyltetrahydrofolate + NADPH in the cytosol. 5,10-methylenetetrahydrofolate:NADP+ oxidoreductase, encoded by (PHATRDRAFT_49229) or (PHATR_28181 and PHATRDRAFT_4402) or (PHATRDRAFT_23623) or (PHATR_28181).

Subsystem: formate assimilation into 5,10-methylenetetrahydrofolate